871324.0 (lanl/friendlyNets): Fructose and mannose metabolism
Organism: Bacteroides stercorirosoris
14 reactions and 11 genes.
The model file names no subsystems; reactions are grouped by the subsystem or pathway that their identifiers have in BiGG, VMH, KEGG or MetaCyc, so a group may be only a fragment of its pathway.

reaction | equation | compartment | EC | gene rule | PMID
rxn02319_c0: ATP:L-fuculose 1-phosphotransferase | L-Fuculose + ATP => L-Fuculose1-phosphate + ADP + H+ | cytosol | 2.7.1.51 | WP_181999526.1 | -
rxn01620_c0: L-Fuculose-1-phosphate lactaldehyde-lyase | L-Fuculose1-phosphate <=> L-Lactaldehyde + Glycerone-phosphate | cytosol | 4.1.2.17 | WP_025832283.1 | -
rxn01870_c0: D-Fructose 1-phosphate D-glyceraldehyde-3-phosphate-lyase | D-fructose-1-phosphate <=> D-Glyceraldehyde + Glycerone-phosphate | cytosol | 4.1.2.13 | WP_009128956.1 | -
rxn03962_c0: GDP-L-fucose:NADP+ 4-oxidoreductase (3,5-epimerizing) | GDP-L-fucose + NADP <=> NADPH + H+ + GDP-4-dehydro-D-rhamnose | cytosol | 1.1.1.271 | WP_117988531.1 | -
rxn00634_c0: D-Glucitol:NAD+ 2-oxidoreductase | Sorbitol + NAD <=> NADH + H+ + D-Fructose | cytosol | 1.1.1.124, 1.1.1.138, 1.1.1.14 | WP_117986667.1 | -
rxn01761_c0: L-Rhamnose ketol-isomerase | L-Rhamnose <=> L-Rhamnulose | cytosol | 5.3.1.14 | WP_117986488.1 | -
rxn02161_c0: ATP:L-rhamnulose 1-phosphotransferase | L-Rhamnulose + ATP => L-Rhamnulose 1-phosphate + ADP + H+ | cytosol | 2.7.1.5 | WP_117986489.1 | -
rxn15337_c0: L-Rhamnose ketol-isomerase | beta-L-Rhamnose <=> L-Rhamnulose | cytosol | 5.3.1.14 | WP_117986488.1 | -
rxn15338_c0: L-Rhamnose ketol-isomerase | alpha-L-Rhamnose <=> L-Rhamnulose | cytosol | 5.3.1.14 | WP_117986488.1 | -
rxn01329_c0: D-Mannose 6-phosphate 1,6-phosphomutase | D-mannose-6-phosphate <=> D-Mannose1-phosphate | cytosol | 5.4.2.8 | WP_117987471.1 | -
rxn00641_c0: GTP:alpha-D-mannose-1-phosphate guanylyltransferase | D-Mannose1-phosphate + GTP => PPi + GDP-mannose | cytosol | 2.7.7.13 | WP_025830585.1 | -
rxn00642_c0: GDP-mannose 4,6-hydro-lyase (GDP-4-dehydro-6-deoxy-D-mannose-forming) | GDP-mannose => GDP-4-dehydro-D-rhamnose + H2O | cytosol | 4.2.1.47 | WP_117988310.1 or WP_117988532.1 | -
rxn00640_c0: GDP:D-mannose-1-phosphate guanylyltransferase | GDP + D-Mannose1-phosphate => Phosphate + GDP-mannose | cytosol | 2.7.7.22 | WP_025830585.1 | -
rxn15270_c0: D-mannose-6-phosphate aldose-ketose-isomerase | D-mannose-6-phosphate => 6-O-phosphonato-beta-D-fructofuranose | cytosol | 5.3.1.8 | - | -